Cardiolipin Biosynthesis CL(11:0/i-14:0/a-15:0/18:0) (SMP0262090)

Organism: Mus musculus
Category: Metabolite Pathway / Metabolic

Summary
Cardiolipin (CL) is an important component of the inner mitochondrial membrane where it constitutes about 20% of the total lipid composition. It is essential for the optimal function of numerous enzymes that are involved in mitochondrial energy metabolism (Wikipedia). Cardiolipin biosynthesis occurs mainly in the mitochondria, but there also exists an alternative synthesis route for CDP-diacylglycerol that takes place in the endoplasmic reticulum. This second route may supplement this pathway. All membrane-localized enzymes are coloured dark green in the image. First, dihydroxyacetone phosphate (or glycerone phosphate) from glycolysis is used by the cytosolic enzyme glycerol-3-phosphate dehydrogenase [NAD(+)] to synthesize sn-glycerol 3-phosphate. Second, the mitochondrial outer membrane enzyme glycerol-3-phosphate acyltransferase esterifies an acyl-group to the sn-1 position of sn-glycerol 3-phosphate to form 1-acyl-sn-glycerol 3-phosphate (lysophosphatidic acid or LPA). Third, the enzyme 1-acyl-sn-glycerol-3-phosphate acyltransferase converts LPA into phosphatidic acid (PA or 1,2-diacyl-sn-glycerol 3-phosphate) by esterifying an acyl-group to the sn-2 position of the glycerol backbone. PA is then transferred to the inner mitochondrial membrane to continue cardiolipin synthesis. Fourth, magnesium-dependent phosphatidate cytidylyltransferase catalyzes the conversion of PA into CDP-diacylglycerol. Fifth, CDP-diacylglycerol--glycerol-3-phosphate 3-phosphatidyltransferase synthesizes phosphatidylglycerophosphate (PGP). Sixth, phosphatidylglycerophosphatase and protein-tyrosine phosphatase dephosphorylates PGP to form phosphatidylglycerol (PG). Last, cardiolipin synthase catalyzes the synthesis of cardiolipin by transferring a phosphatidyl group from a second CDP-diacylglycerol to PG. It requires a divalent metal cation cofactor.

Reactions among these elements
1. Dihydroxyacetone phosphate + NADH => Glycerol 3-phosphate + NAD; catalyst: Glycerol-3-phosphate dehydrogenase [NAD(+)], cytoplasmic (Gpd1)

Proteins
Glycerol-3-phosphate dehydrogenase [NAD(+)], cytoplasmic (Gpd1, P13707); Glycerol-3-phosphate dehydrogenase [NAD(+)], cytoplasmic (Gpd1, Q5DTS5); 1-Acyl-sn-glycerol-3-phosphate acyltransferase epsilon (Agpat5, Q9D1E8); 1-acyl-sn-glycerol-3-phosphate acyltransferase epsilon (Agpat5, Q8CGN6); Phosphatidate cytidylyltransferase 2 (Cds2, Q99L43); Phosphatidate cytidylyltransferase 2 (Cds2, Q6NSU1); CDP-diacylglycerol--glycerol-3-phosphate 3-phosphatidyltransferase, mitochondrial (Pgs1, Q8BHF7); CDP-diacylglycerol--glycerol-3-phosphate 3-phosphatidyltransferase, mitochondrial (Pgs1, Q8R4R7); Phosphatidylglycerophosphatase and protein-tyrosine phosphatase 1 (Ptpmt1, Q66GT5); Phosphatidylglycerophosphatase and protein-tyrosine phosphatase 1 (Ptpmt1, Q9D622); Glycerol-3-phosphate acyltransferase; Cardiolipin synthase

Genes in the diagram
Gpam, Crls1

Metabolites
Coenzyme A; Cytidine monophosphate; Cytidine triphosphate; Dihydroxyacetone phosphate; Glycerol 3-phosphate; Hydrogen Ion; Isotetradecanoyl-CoA; NAD; NADH; PG(16:0/16:0); Phosphate; Pyrophosphate; Undecanoyl-CoA; Water

References
PMID 3027100, PMID 3755721, PMID 3015943, PMID 1721057, PMID 16682971, PMID 16141072